One subsystem of Acidithiobacillus ferrooxidans (Wenelen) (mathomics/ecosystem), a genome-scale metabolic model of Acidithiobacillus ferrooxidans: 4 reactions and 5 genes.
The model file names no subsystems; reactions are grouped by the subsystem or pathway that their identifiers have in BiGG, VMH, KEGG or MetaCyc, so a group may be only a fragment of its pathway.

1. wen_Acetyl-CoA carboxylase, EC 6.4.1.2
   wen_ATP + wen_Acetyl-CoA + wen_HCO3 ⇌ wen_h + wen_Orthophosphate + wen_ADP + wen_Malonyl-CoA  (cytosol)
   Genes: brl001f_2555 or brl001f_3299 or brl001f_3300 or brl001f_580

2. wen_Malonyl-ACP decarboxylase, EC 2.3.1, 4.1.1.87
   wen_h + wen_Malonyl-ACP → wen_CO2 + wen_Acetyl-ACP  (cytosol)

3. wen_Acetyl-CoA ACP transacylase, EC 2.3.1.-, 2.3.1.179, 2.3.1.180
   wen_Acetyl-CoA + wen_ACP ⇌ wen_CoA + wen_Acetyl-ACP  (cytosol)

4. wen_Malonyl-CoA-ACP transacylase, EC 2.3.1.-, 2.3.1.0, 2.3.1.39
   wen_Malonyl-CoA + wen_ACP ⇌ wen_CoA + wen_Malonyl-ACP  (cytosol)
   Genes: brl001f_446

Subsystem: Membrane Lipid Metabolism